Cysteine Metabolism in an organism or community that the file does not name
Subsystem of P3_A3 (Mvgnu/glyclact), a genome-scale metabolic model of an organism or community that the file does not name. It holds 6 reactions and 13 genes.
The model file names no subsystems; reactions are grouped by the subsystem or pathway that their identifiers have in BiGG, VMH, KEGG or MetaCyc, so a group may be only a fragment of its pathway.

- Adenosine 5'-phosphosulfate + ATP → ADP + H+ + 3'-Phosphoadenylyl sulfate in the cytosol. Adenylyl-sulfate kinase (EC 2.7.1.25), encoded by AGLDBDBL_02042. Rhea 24152, 24153; KEGG R00509; MetaNetX MNXR95159.
- 3'-Phosphoadenylyl sulfate + Reduced thioredoxin → 2 H+ + Adenosine 3',5'-bisphosphate + Sulfite + Oxidized thioredoxin in the cytosol. Phosphoadenylyl-sulfate reductase (thioredoxin) (EC 1.8.4.8), encoded by AGLDBDBL_00161 or AGLDBDBL_02034. KEGG R02021; MetaNetX MNXR102376.
- Cys Gly + H2O → L-Cysteine + Glycine in the cytosol. Alanyl aminopeptidase (cys-gly) (EC 3.4.11.1, 3.4.11.2, 3.4.11.23, 3.4.13.-, 3.4.13.18), encoded by AGLDBDBL_00110 or AGLDBDBL_00948 or AGLDBDBL_00972 or AGLDBDBL_01319. Rhea 28783, 28784; KEGG R00899; MetaNetX MNXR95828.
- L-Cysteine + H2O → Hydrogen sulfide + Ammonium + Pyruvate in the cytosol. Cysteine Desulfhydrase (EC 4.4.1.1, 4.4.1.28, 4.4.1.8), encoded by AGLDBDBL_00601 or AGLDBDBL_01619 or AGLDBDBL_01671. Rhea 24931, 24932; KEGG R00782; MetaNetX MNXR96994.
- O-Acetyl-L-serine + Hydrogen sulfide → Acetate + L-Cysteine + H+ in the cytosol. Cysteine synthase (EC 2.5.1.47, 2.5.1.65), encoded by AGLDBDBL_02197 or AGLDBDBL_02585. Rhea 14829, 14830; KEGG R00897; MetaNetX MNXR97007.
- Acetyl-CoA + L-Serine ⇌ O-Acetyl-L-serine + CoA in the cytosol. Serine O-acetyltransferase (EC 2.3.1.30), encoded by AGLDBDBL_02398. Rhea 24560, 24561; KEGG R00586; MetaNetX MNXR104275.

Genes: AGLDBDBL_02042, AGLDBDBL_00110, AGLDBDBL_00948, AGLDBDBL_00972, AGLDBDBL_01319, AGLDBDBL_00601, AGLDBDBL_01619, AGLDBDBL_01671, AGLDBDBL_02197, AGLDBDBL_02585, AGLDBDBL_00161, AGLDBDBL_02034, AGLDBDBL_02398